# Sulfur relay system - Escherichia coli O139:H28 E24377A (ETEC)
KEGG pathway ecw04122
Organism: Escherichia coli O139:H28 E24377A (ETEC) (Prokaryotes > Bacteria > Enterobacteria > Escherichia)
Derived from the reference map by orthology, which does not show that the pathway is active here.
Class: Genetic Information Processing > Folding, sorting and degradation

[Interactions and regulation (reference wiring, genes placed by orthology)]
iscS activates sseA.
iscS activates tusA.
tusA activates tusD.
tusD activates tusC and tusE.
tusE activates trmU by binding.
moaD binds moeB.
moaD activates moaE.
EcE24377A_1980 [ynjE] is linked to iscS (relation type not given).
iscS activates moeB.
dsrH activates tusC.
iscS activates thiI.
thiI binds thiF.
thiS activates thiF.

[Genes]
iscS (EcE24377A_2815): cysteine desulfurase IscS [K04487; EC 2.8.1.7]
sseA (EcE24377A_2805): 3-mercaptopyruvate sulfurtransferase [K01011; EC 2.8.1.1, 2.8.1.2]
tusA (EcE24377A_3952): sulfurtransferase TusA [K04085; EC 2.8.1.-]
dsrH (EcE24377A_3812): sulfur relay protein TusD/DsrH [K07237]
tusC (EcE24377A_3813): sulfur relay protein TusC/DsrF [K07236]
tusD (EcE24377A_3814): sulfurtransferase TusD [K07235; EC 2.8.1.-]
tusE (EcE24377A_1083): sulfurtransferase tusE [K11179; EC 2.8.1.-]
trmU (EcE24377A_1296): tRNA (5-methylaminomethyl-2-thiouridylate)-methyltransferase [K00566; EC 2.8.1.13]
moaE (EcE24377A_0848): molybdopterin converting factor, subunit 2 [K03635; EC 2.8.1.12]
moaA (EcE24377A_0844): molybdenum cofactor biosynthesis protein A [K03639; EC 4.1.99.22]
moaD (EcE24377A_0847): molybdopterin converting factor, subunit 1 [K03636]
EcE24377A_1980: rhodanese-like domain protein [K21028; EC 2.8.1.11]
moeB (EcE24377A_0897): molybdopterin synthase sulfurylase MoeB [K21029; EC 2.7.7.80]
moaC (EcE24377A_0846): molybdenum cofactor biosynthesis protein C [K03637; EC 4.6.1.17]
mog (EcE24377A_0009): molybdopterin biosynthesis protein Mog [K03831; EC 2.7.7.75]
moaB (EcE24377A_0845): molybdenum cofactor biosynthesis protein B [K03638; EC 2.7.7.75]
thiI (EcE24377A_0455): thiamine biosynthesis/tRNA modification protein ThiI [K03151; EC 2.8.1.4]
thiS (EcE24377A_4533): thiamine biosynthesis protein ThiS [K03154]
thiF (EcE24377A_4534): thiazole biosynthesis adenylyltransferase ThiF [K03148; EC 2.7.7.73]
